Exchange and demand reactions in Mus musculus
Subsystem of Pre-synaptic neuron GSMM (SchroederLabWSU/ecMMU1868-TPS), a genome-scale metabolic model of Mus musculus. It holds 10 reactions.

Boundary reactions, cytoplasm, closed by default: Calcium; Chloride; Zinc; NeuNGc; CMP-N-glycoloylneuraminate; Ferricytochrome b5; Ferrocytochrome b5.

Boundary reactions, cytoplasm, both ways: Acyl carrier protein.

Boundary reactions, presynaptic cytoplasm, leaves the system: 13-L-Hydroperoxylinoleic Acid.

Boundary reactions, cytoplasm, enters the system: prot_pool.